Terpenoid backbone biosynthesis in Streptococcus agalactiae LADL 90 503
Subsystem of AGORA2 Streptococcus agalactiae LADL 90 503, a genome-scale metabolic model of Streptococcus agalactiae LADL 90 503, version 2.01. It holds 7 reactions and 5 genes.

1. geranylgeranyltranstransferase, EC 2.5.1.81
   2-trans,6-trans,10-trans-geranylgeranyl diphosphate(3-) + Isopentenyl diphosphate => all-trans-Pentaprenyl diphosphate + Diphosphate  (cytosol)
   Genes: GBS90503_RS07920

2. trans-pentaprenyltranstransferase, EC 2.5.1.90
   Isopentenyl diphosphate + all-trans-Pentaprenyl diphosphate => all-trans-Hexaprenyl diphosphate + Diphosphate  (cytosol)
   Genes: GBS90503_RS07920

3. trans-hexaprenyltranstransferase, EC 2.5.1.30
   all-trans-Hexaprenyl diphosphate + Isopentenyl diphosphate => all-trans-Heptaprenyl diphosphate + Diphosphate  (cytosol)
   Genes: GBS90503_RS07920 and unknown gene

4. all-trans-Heptaprenyltransferase, EC 2.5.1.90
   all-trans-Heptaprenyl diphosphate + Isopentenyl diphosphate => all-trans-Octaprenyl diphosphate + Diphosphate  (cytosol)

5. dimethylallyl-diphosphate:leachianone-G 2-dimethylallyltransferase
   Dimethylallyl diphosphate + Leachianone G <=> Diphosphate + Sophoraflavanone G  (cytosol)
   Genes: GBS90503_RS06045

6. 2-C-methyl-D-erythritol 4-phosphate cytidylyltransferase, EC 2.7.7.60
   2-C-methyl-D-erythritol 4-phosphate + CTP + H+ => 4-(cytidine 5-diphospho)-2-C-methyl-D-erythritol + Diphosphate  (cytosol)
   Genes: WP_001865311.1 or GBS90503_RS05980

7. S-prenyl-L-cysteine:oxygen oxidoreductase
   H2O + O2 + Prenyl-L-cysteine => L-cysteine + Hydrogen peroxide + Prenal  (cytosol)
   Genes: WP_000438898.1